Biosynthesis of amino acids - Staphylococcus xylosus HKUOPL8
KEGG pathway sxy01230
Organism: Staphylococcus xylosus HKUOPL8 (Prokaryotes > Bacteria > Bacilli > Staphylococcus)
Projected from a reference pathway through KEGG orthologs, so not all of it need apply to this organism.
Class: Pathway map

Valine/isoleucine biosynthesis, pyruvate => valine / 2-oxobutanoate => isoleucine (module M00019, complete in this genome):
Step 1: Pyruvate => (S)-2-Acetolactate. (S)-2-Acetolactate + CO2 <=> 2 Pyruvate (R00226, EC 2.2.1.6). Catalysed by acetolactate synthase I/II/III large subunit: BE24_07735; acetolactate synthase I/III small subunit: BE24_07740.
Step 2: (S)-2-Acetolactate <=> 3-Hydroxy-3-methyl-2-oxobutanoic acid (R05071, EC 1.1.1.86). Catalysed by ketol-acid reductoisomerase: BE24_07745.
Step 3: 3-Hydroxy-3-methyl-2-oxobutanoic acid => (R)-2,3-Dihydroxy-3-methylbutanoate. (R)-2,3-Dihydroxy-3-methylbutanoate + NADP+ <=> 3-Hydroxy-3-methyl-2-oxobutanoic acid + NADPH + H+ (R04440, EC 1.1.1.86). Catalysed by ketol-acid reductoisomerase: BE24_07745.
  Alternative to steps 2-3: (S)-2-Acetolactate => (R)-2,3-Dihydroxy-3-methylbutanoate. (R)-2,3-Dihydroxy-3-methylbutanoate + NADP+ <=> (S)-2-Acetolactate + NADPH + H+ (R04439, EC 1.1.1.86). Catalysed by ketol-acid reductoisomerase: BE24_07745.
Step 4: (R)-2,3-Dihydroxy-3-methylbutanoate => 3-Methyl-2-oxobutanoic acid. (R)-2,3-Dihydroxy-3-methylbutanoate <=> 3-Methyl-2-oxobutanoic acid + H2O (R04441, EC 4.2.1.9). Catalysed by dihydroxy-acid dehydratase: BE24_07730, BE24_13650.
Step 5: 3-Methyl-2-oxobutanoic acid <=> L-Valine. L-Valine + 2-Oxoglutarate <=> 3-Methyl-2-oxobutanoic acid + L-Glutamate (R01214, EC 2.6.1.42). Catalysed by branched-chain amino acid aminotransferase: BE24_00510.
Step 6: New starting compound: 2-Oxobutanoate => (S)-2-Aceto-2-hydroxybutanoate. Pyruvate + 2-Oxobutanoate <=> (S)-2-Aceto-2-hydroxybutanoate + CO2 (R08648, EC 2.2.1.6). Catalysed by acetolactate synthase I/II/III large subunit: BE24_07735; acetolactate synthase I/III small subunit: BE24_07740.
Step 7: (S)-2-Aceto-2-hydroxybutanoate <=> (R)-3-Hydroxy-3-methyl-2-oxopentanoate (R05069, EC 1.1.1.86). Catalysed by ketol-acid reductoisomerase: BE24_07745.
Step 8: (R)-3-Hydroxy-3-methyl-2-oxopentanoate => (R)-2,3-Dihydroxy-3-methylpentanoate. (R)-2,3-Dihydroxy-3-methylpentanoate + NADP+ <=> (R)-3-Hydroxy-3-methyl-2-oxopentanoate + NADPH + H+ (R05068, EC 1.1.1.86). Catalysed by ketol-acid reductoisomerase: BE24_07745.
Step 9: (R)-2,3-Dihydroxy-3-methylpentanoate => (S)-3-Methyl-2-oxopentanoic acid. (R)-2,3-Dihydroxy-3-methylpentanoate <=> (S)-3-Methyl-2-oxopentanoic acid + H2O (R05070, EC 4.2.1.9). Catalysed by dihydroxy-acid dehydratase: BE24_07730, BE24_13650.
Step 10: (S)-3-Methyl-2-oxopentanoic acid <=> L-Isoleucine. L-Isoleucine + 2-Oxoglutarate <=> (S)-3-Methyl-2-oxopentanoic acid + L-Glutamate (R02199, EC 2.6.1.42). Catalysed by branched-chain amino acid aminotransferase: BE24_00510.

Methionine biosynthesis, aspartate => homoserine => methionine (module M00017, complete in this genome):
Step 1: L-Aspartate => 4-Phospho-L-aspartate. ATP + L-Aspartate <=> ADP + 4-Phospho-L-aspartate (R00480, EC 2.7.2.4). Catalysed by aspartate kinase: BE24_03925, BE24_04310.
Step 2: 4-Phospho-L-aspartate => L-Aspartate 4-semialdehyde. L-Aspartate 4-semialdehyde + Orthophosphate + NADP+ <=> 4-Phospho-L-aspartate + NADPH + H+ (R02291, EC 1.2.1.11). Catalysed by aspartate-semialdehyde dehydrogenase: BE24_04315.
Step 3: L-Aspartate 4-semialdehyde => L-Homoserine. L-Homoserine + NAD+ <=> L-Aspartate 4-semialdehyde + NADH + H+ (R01773, EC 1.1.1.3). Catalysed by homoserine dehydrogenase: BE24_03930. Alternatively: L-Homoserine + NADP+ <=> L-Aspartate 4-semialdehyde + NADPH + H+ (R01775, EC 1.1.1.3). Catalysed by homoserine dehydrogenase: BE24_03930.
Step 4: L-Homoserine => O-Succinyl-L-homoserine. Succinyl-CoA + L-Homoserine <=> CoA + O-Succinyl-L-homoserine (R01777, EC 2.3.1.46). Catalysed by homoserine O-acetyltransferase/O-succinyltransferase: BE24_12425.
Step 5: O-Succinyl-L-homoserine => L-Cystathionine. O-Succinyl-L-homoserine + L-Cysteine <=> L-Cystathionine + Succinate (R03260, EC 2.5.1.48). Catalysed by cystathionine gamma-synthase: BE24_12750.
Step 6: From the product of step 3: L-Homoserine => O-Phospho-L-homoserine. ATP + L-Homoserine <=> ADP + O-Phospho-L-homoserine (R01771, EC 2.7.1.39). Catalysed by homoserine kinase: BE24_03940.
Step 7: O-Phospho-L-homoserine => L-Cystathionine. Reaction R13363. No gene is listed for this step.
Step 8: L-Cystathionine => L-Homocysteine. L-Cystathionine + H2O <=> L-Homocysteine + Ammonia + Pyruvate (R01286, EC 4.4.1.13). Catalysed by cysteine-S-conjugate beta-lyase: BE24_12745.
Step 9: L-Homocysteine => L-Methionine. 5-Methyltetrahydrofolate + L-Homocysteine <=> Tetrahydrofolate + L-Methionine (R00946, EC 2.1.1.13). Catalysed by methionine synthase / methylenetetrahydrofolate reductase (NADH): BE24_12740. Alternatively: 5-Methyltetrahydropteroyltri-L-glutamate + L-Homocysteine <=> Tetrahydropteroyltri-L-glutamate + L-Methionine (R04405, EC 2.1.1.14). Catalysed by 5-methyltetrahydropteroyltriglutamate--homocysteine methyltransferase: BE24_12735.

Shikimate pathway, phosphoenolpyruvate + erythrose-4P => chorismate (module M00022, complete in this genome):
Step 1: Phosphoenolpyruvate + D-Erythrose 4-phosphate => 2-Dehydro-3-deoxy-D-arabino-heptonate 7-phosphate. Phosphoenolpyruvate + D-Erythrose 4-phosphate + H2O <=> 2-Dehydro-3-deoxy-D-arabino-heptonate 7-phosphate + Orthophosphate (R01826, EC 2.5.1.54). Catalysed by 3-deoxy-7-phosphoheptulonate synthase / chorismate mutase: BE24_06340.
Step 2: 2-Dehydro-3-deoxy-D-arabino-heptonate 7-phosphate => 3-Dehydroquinate. 2-Dehydro-3-deoxy-D-arabino-heptonate 7-phosphate <=> 3-Dehydroquinate + Orthophosphate (R03083, EC 4.2.3.4). Catalysed by 3-dehydroquinate synthase: BE24_04705.
Step 3: 3-Dehydroquinate => 3-Dehydroshikimate. 3-Dehydroquinate <=> 3-Dehydroshikimate + H2O (R03084, EC 4.2.1.10). Catalysed by 3-dehydroquinate dehydratase I: BE24_01885.
Step 4: 3-Dehydroshikimate => Shikimate. Shikimate + NADP+ <=> 3-Dehydroshikimate + NADPH + H+ (R02413, EC 1.1.1.25). Catalysed by shikimate dehydrogenase: BE24_05665.
Step 5: Shikimate => Shikimate 3-phosphate. ATP + Shikimate <=> ADP + Shikimate 3-phosphate (R02412, EC 2.7.1.71). Catalysed by shikimate kinase: BE24_05025.
Step 6: Shikimate 3-phosphate => 5-O-(1-Carboxyvinyl)-3-phosphoshikimate. Phosphoenolpyruvate + Shikimate 3-phosphate <=> Orthophosphate + 5-O-(1-Carboxyvinyl)-3-phosphoshikimate (R03460, EC 2.5.1.19). Catalysed by 3-phosphoshikimate 1-carboxyvinyltransferase: BE24_04700.
Step 7: 5-O-(1-Carboxyvinyl)-3-phosphoshikimate => Chorismate. 5-O-(1-Carboxyvinyl)-3-phosphoshikimate <=> Chorismate + Orthophosphate (R01714, EC 4.2.3.5). Catalysed by chorismate synthase: BE24_04710.

Glycolysis, core module involving three-carbon compounds (module M00002, complete in this genome):
Step 1: Glycerone phosphate <=> D-Glyceraldehyde 3-phosphate. D-Glyceraldehyde 3-phosphate <=> Glycerone phosphate (R01015, EC 5.3.1.1). Catalysed by triosephosphate isomerase (TIM): tpiA (BE24_01655).
Step 2: D-Glyceraldehyde 3-phosphate <=> 3-Phospho-D-glyceroyl phosphate. D-Glyceraldehyde 3-phosphate + Orthophosphate + NAD+ <=> 3-Phospho-D-glyceroyl phosphate + NADH + H+ (R01061, EC 1.2.1.12, 1.2.1.59). Catalysed by glyceraldehyde 3-phosphate dehydrogenase (phosphorylating): BE24_01645; glyceraldehyde-3-phosphate dehydrogenase (NAD(P)+) (phosphorylating): BE24_06075. Alternatively: D-Glyceraldehyde 3-phosphate + Orthophosphate + NADP+ <=> 3-Phospho-D-glyceroyl phosphate + NADPH + H+ (R01063, EC 1.2.1.59). Catalysed by glyceraldehyde-3-phosphate dehydrogenase (NAD(P)+) (phosphorylating): BE24_06075.
Step 3: 3-Phospho-D-glyceroyl phosphate <=> 3-Phospho-D-glycerate. ATP + 3-Phospho-D-glycerate <=> ADP + 3-Phospho-D-glyceroyl phosphate (R01512, EC 2.7.2.3). Catalysed by phosphoglycerate kinase: BE24_01650.
Step 4: 3-Phospho-D-glycerate <=> 2-Phospho-D-glycerate. 2-Phospho-D-glycerate <=> 3-Phospho-D-glycerate (R01518, EC 5.4.2.11, 5.4.2.12). Catalysed by 2,3-bisphosphoglycerate-dependent phosphoglycerate mutase: gpmA (BE24_09590), BE24_13215; 2,3-bisphosphoglycerate-independent phosphoglycerate mutase: BE24_01660.
Step 5: 2-Phospho-D-glycerate <=> Phosphoenolpyruvate. 2-Phospho-D-glycerate <=> Phosphoenolpyruvate + H2O (R00658, EC 4.2.1.11). Catalysed by enolase 1/2/3: eno (BE24_01665).
Step 6: Phosphoenolpyruvate => Pyruvate. ATP + Pyruvate <=> ADP + Phosphoenolpyruvate (R00200, EC 2.7.1.40). Catalysed by pyruvate kinase: BE24_06125.

Formaldehyde assimilation, ribulose monophosphate pathway (module M00345, complete in this genome):
Step 1: D-Ribulose 5-phosphate + Formaldehyde <=> D-arabino-Hex-3-ulose 6-phosphate (R05338, EC 4.1.2.43). Catalysed by 3-hexulose-6-phosphate synthase: BE24_00590.
Step 2: D-arabino-Hex-3-ulose 6-phosphate <=> D-Fructose 6-phosphate (R05339, EC 5.3.1.27). Catalysed by 6-phospho-3-hexuloisomerase: BE24_00595.
Step 3: D-Fructose 6-phosphate <=> D-Fructose 1,6-bisphosphate. ATP + D-Fructose 6-phosphate <=> ADP + D-Fructose 1,6-bisphosphate (R00756, EC 2.7.1.11). Catalysed by 6-phosphofructokinase 1: BE24_06130.
Step 4: D-Fructose 1,6-bisphosphate <=> D-Glyceraldehyde 3-phosphate. D-Fructose 1,6-bisphosphate <=> Glycerone phosphate + D-Glyceraldehyde 3-phosphate (R01068, EC 4.1.2.13). Catalysed by fructose-bisphosphate aldolase, class I: BE24_10980; fructose-bisphosphate aldolase, class II: BE24_08095.

Citrate cycle, first carbon oxidation, oxaloacetate => 2-oxoglutarate (module M00010, complete in this genome):
Step 1: Oxaloacetate + Acetyl-CoA => Citrate. Citrate + CoA <=> Acetyl-CoA + H2O + Oxaloacetate (R00351, EC 2.3.3.1, 2.3.3.5). Catalysed by citrate synthase: BE24_06115.
Step 2: Citrate => Isocitrate. Citrate <=> cis-Aconitate + H2O (R01325, EC 4.2.1.3). Catalysed by aconitate hydratase: BE24_04045. Then: Isocitrate <=> cis-Aconitate + H2O (R01900, EC 4.2.1.3). Catalysed by aconitate hydratase: BE24_04045. Alternatively: Citrate <=> Isocitrate (R01324, EC 4.2.1.3). Catalysed by aconitate hydratase: BE24_04045.
Step 3: Isocitrate => 2-Oxoglutarate. Isocitrate + NADP+ <=> Oxalosuccinate + NADPH + H+ (R01899, EC 1.1.1.42). Catalysed by isocitrate dehydrogenase: BE24_06110. Then: Oxalosuccinate <=> 2-Oxoglutarate + CO2 (R00268, EC 1.1.1.42). Catalysed by isocitrate dehydrogenase: BE24_06110. Alternatively: Isocitrate + NADP+ <=> 2-Oxoglutarate + CO2 + NADPH + H+ (R00267, EC 1.1.1.42). Catalysed by isocitrate dehydrogenase: BE24_06110.

Arginine biosynthesis, ornithine => arginine (module M00844, complete in this genome):
Step 1: Carbamoyl phosphate + L-Ornithine => L-Citrulline. Carbamoyl phosphate + L-Ornithine <=> Orthophosphate + L-Citrulline (R01398, EC 2.1.3.3). Catalysed by ornithine carbamoyltransferase: BE24_10840.
Step 2: L-Citrulline + L-Aspartate => N-(L-Arginino)succinate. ATP + L-Citrulline + L-Aspartate <=> AMP + Diphosphate + N-(L-Arginino)succinate (R01954, EC 6.3.4.5). Catalysed by argininosuccinate synthase: BE24_02205.
Step 3: N-(L-Arginino)succinate => L-Arginine + Fumarate. N-(L-Arginino)succinate <=> Fumarate + L-Arginine (R01086, EC 4.3.2.1). Catalysed by argininosuccinate lyase: BE24_02200.

Cysteine biosynthesis, serine => cysteine (module M00021, complete in this genome):
Step 1: L-Serine => O-Acetyl-L-serine. L-Serine + Acetyl-CoA <=> O-Acetyl-L-serine + CoA (R00586, EC 2.3.1.30). Catalysed by serine O-acetyltransferase: BE24_00065, BE24_12200.
Step 2: O-Acetyl-L-serine + Hydrogen sulfide => L-Cysteine. O-Acetyl-L-serine + Hydrogen sulfide <=> L-Cysteine + Acetate (R00897, EC 2.5.1.47). Catalysed by cysteine synthase: BE24_07030.

Lysine biosynthesis, acetyl-DAP pathway, aspartate => lysine (module M00525, partly present):
Step 1: L-Aspartate => 4-Phospho-L-aspartate. Reaction R00480 (BE24_03925, BE24_04310), as in step 1 of module M00017.
Step 2: 4-Phospho-L-aspartate => L-Aspartate 4-semialdehyde. Reaction R02291 (BE24_04315), as in step 2 of module M00017.
Step 3: L-Aspartate 4-semialdehyde => (2S,4S)-4-Hydroxy-2,3,4,5-tetrahydrodipicolinate. L-Aspartate 4-semialdehyde + Pyruvate <=> (2S,4S)-4-Hydroxy-2,3,4,5-tetrahydrodipicolinate + H2O (R10147, EC 4.3.3.7). Catalysed by 4-hydroxy-tetrahydrodipicolinate synthase: BE24_04320.
Step 4: (2S,4S)-4-Hydroxy-2,3,4,5-tetrahydrodipicolinate => 2,3,4,5-Tetrahydrodipicolinate. 2,3,4,5-Tetrahydrodipicolinate + NAD+ + H2O <=> (2S,4S)-4-Hydroxy-2,3,4,5-tetrahydrodipicolinate + NADH + H+ (R04198, EC 1.17.1.8). Catalysed by 4-hydroxy-tetrahydrodipicolinate reductase: BE24_04325. Alternatively: 2,3,4,5-Tetrahydrodipicolinate + NADP+ + H2O <=> (2S,4S)-4-Hydroxy-2,3,4,5-tetrahydrodipicolinate + NADPH + H+ (R04199, EC 1.17.1.8). Catalysed by 4-hydroxy-tetrahydrodipicolinate reductase: BE24_04325.
Step 5: 2,3,4,5-Tetrahydrodipicolinate => N-Acetyl-L-2-amino-6-oxopimelate. 2,3,4,5-Tetrahydrodipicolinate + Acetyl-CoA + H2O <=> N-Acetyl-L-2-amino-6-oxopimelate + CoA (R04364, EC 2.3.1.89). Catalysed by tetrahydrodipicolinate N-acetyltransferase: BE24_04330.
Step 6: N-Acetyl-L-2-amino-6-oxopimelate => N6-Acetyl-LL-2,6-diaminoheptanedioate. N6-Acetyl-LL-2,6-diaminoheptanedioate + 2-Oxoglutarate <=> N-Acetyl-L-2-amino-6-oxopimelate + L-Glutamate (R04467, EC 2.6.1.-). Catalysed by aminotransferase: BE24_02560.
Step 7: N6-Acetyl-LL-2,6-diaminoheptanedioate => LL-2,6-Diaminoheptanedioate. Reaction R02733. No gene is listed for this step.
Step 8: LL-2,6-Diaminoheptanedioate => meso-2,6-Diaminoheptanedioate. Reaction R02735. No gene is listed for this step.
Step 9: meso-2,6-Diaminoheptanedioate => L-Lysine. meso-2,6-Diaminoheptanedioate <=> L-Lysine + CO2 (R00451, EC 4.1.1.20). Catalysed by diaminopimelate decarboxylase: BE24_04345.

Histidine biosynthesis, PRPP => histidine (module M00026, partly present):
Step 1: 5-Phospho-alpha-D-ribose 1-diphosphate => 1-(5-Phospho-D-ribosyl)-ATP. 1-(5-Phospho-D-ribosyl)-ATP + Diphosphate <=> ATP + 5-Phospho-alpha-D-ribose 1-diphosphate (R01071, EC 2.4.2.17). Catalysed by ATP phosphoribosyltransferase: hisG (BE24_09830).
Step 2: 1-(5-Phospho-D-ribosyl)-ATP => Phosphoribosyl-AMP. 1-(5-Phospho-D-ribosyl)-ATP + H2O <=> Phosphoribosyl-AMP + Diphosphate (R04035, EC 3.6.1.31). Catalysed by phosphoribosyl-AMP cyclohydrolase / phosphoribosyl-ATP pyrophosphohydrolase: BE24_09865.
Step 3: Phosphoribosyl-AMP => 5-(5-Phospho-D-ribosylaminoformimino)-1-(5-phosphoribosyl)-imidazole-4-carboxamide. Phosphoribosyl-AMP + H2O <=> 5-(5-Phospho-D-ribosylaminoformimino)-1-(5-phosphoribosyl)-imidazole-4-carboxamide (R04037, EC 3.5.4.19). Catalysed by phosphoribosyl-AMP cyclohydrolase / phosphoribosyl-ATP pyrophosphohydrolase: BE24_09865.
Step 4: 5-(5-Phospho-D-ribosylaminoformimino)-1-(5-phosphoribosyl)-imidazole-4-carboxamide <=> N-(5'-Phospho-D-1'-ribulosylformimino)-5-amino-1-(5''-phospho-D-ribosyl)-4-imidazolecarboxamide (R04640, EC 5.3.1.16). Catalysed by phosphoribosylformimino-5-aminoimidazole carboxamide ribotide isomerase: BE24_09855.
Step 5: N-(5'-Phospho-D-1'-ribulosylformimino)-5-amino-1-(5''-phospho-D-ribosyl)-4-imidazolecarboxamide => D-erythro-1-(Imidazol-4-yl)glycerol 3-phosphate. N-(5'-Phospho-D-1'-ribulosylformimino)-5-amino-1-(5''-phospho-D-ribosyl)-4-imidazolecarboxamide + L-Glutamine <=> D-erythro-1-(Imidazol-4-yl)glycerol 3-phosphate + 1-(5'-Phosphoribosyl)-5-amino-4-imidazolecarboxamide + L-Glutamate (R04558, EC 4.3.2.10). Catalysed by imidazole glycerol-phosphate synthase subunit HisF: BE24_09860; imidazole glycerol-phosphate synthase subunit HisH: hisH (BE24_09850).
Step 6: D-erythro-1-(Imidazol-4-yl)glycerol 3-phosphate => 3-(Imidazol-4-yl)-2-oxopropyl phosphate. D-erythro-1-(Imidazol-4-yl)glycerol 3-phosphate <=> 3-(Imidazol-4-yl)-2-oxopropyl phosphate + H2O (R03457, EC 4.2.1.19). Catalysed by imidazoleglycerol-phosphate dehydratase: BE24_09845.
Step 7: 3-(Imidazol-4-yl)-2-oxopropyl phosphate => L-Histidinol phosphate. L-Histidinol phosphate + 2-Oxoglutarate <=> 3-(Imidazol-4-yl)-2-oxopropyl phosphate + L-Glutamate (R03243, EC 2.6.1.9). Catalysed by histidinol-phosphate aminotransferase: BE24_01375, BE24_09840.
Step 8: L-Histidinol phosphate => L-Histidinol. Reaction R03013. No gene is listed for this step.
Step 9: L-Histidinol => L-Histidinal. L-Histidinol + NAD+ <=> L-Histidinal + NADH + H+ (R03012, EC 1.1.1.23). Catalysed by histidinol dehydrogenase: BE24_09835.
Step 10: L-Histidinal => L-Histidine. L-Histidinal + H2O + NAD+ <=> L-Histidine + NADH + H+ (R01163, EC 1.1.1.23). Catalysed by histidinol dehydrogenase: BE24_09835.

Tryptophan biosynthesis, chorismate => tryptophan (module M00023, partly present):
Step 1: Chorismate => Anthranilate. Chorismate + Ammonia <=> Anthranilate + Pyruvate + H2O (R00985, EC 4.1.3.27). Catalysed by anthranilate synthase component I: BE24_04200; anthranilate synthase component II: BE24_04205. Alternatively: Chorismate + L-Glutamine <=> Anthranilate + Pyruvate + L-Glutamate (R00986, EC 4.1.3.27). Catalysed by anthranilate synthase component I: BE24_04200; anthranilate synthase component II: BE24_04205.
Step 2: Anthranilate => N-(5-Phospho-D-ribosyl)anthranilate. N-(5-Phospho-D-ribosyl)anthranilate + Diphosphate <=> Anthranilate + 5-Phospho-alpha-D-ribose 1-diphosphate (R01073, EC 2.4.2.18). Catalysed by anthranilate phosphoribosyltransferase: BE24_04210.
Step 3: N-(5-Phospho-D-ribosyl)anthranilate <=> 1-(2-Carboxyphenylamino)-1-deoxy-D-ribulose 5-phosphate (R03509, EC 5.3.1.24). Catalysed by phosphoribosylanthranilate isomerase: BE24_04220.
Step 4: 1-(2-Carboxyphenylamino)-1-deoxy-D-ribulose 5-phosphate => Indoleglycerol phosphate. 1-(2-Carboxyphenylamino)-1-deoxy-D-ribulose 5-phosphate <=> Indoleglycerol phosphate + CO2 + H2O (R03508, EC 4.1.1.48). Catalysed by indole-3-glycerol phosphate synthase: BE24_04215.
Step 5: Indoleglycerol phosphate => L-Tryptophan. L-Serine + Indoleglycerol phosphate <=> L-Tryptophan + D-Glyceraldehyde 3-phosphate + H2O (R02722, EC 4.2.1.20). Catalysed by tryptophan synthase beta chain: BE24_04225.

Cysteine biosynthesis, methionine => cysteine (module M00609, partly present):
Step 1: L-Methionine => S-Adenosyl-L-methionine. Orthophosphate + Diphosphate + S-Adenosyl-L-methionine <=> ATP + L-Methionine + H2O (R00177, EC 2.5.1.6). Catalysed by S-adenosylmethionine synthetase: BE24_06535.
Step 2: S-Adenosyl-L-methionine => S-Adenosyl-L-homocysteine. Reaction R10404. No gene is listed for this step.
Step 3: S-Adenosyl-L-homocysteine => S-Ribosyl-L-homocysteine. S-Adenosyl-L-homocysteine + H2O <=> S-Ribosyl-L-homocysteine + Adenine (R00194, EC 3.2.2.9). Catalysed by adenosylhomocysteine nucleosidase: BE24_05680.
Step 4: S-Ribosyl-L-homocysteine => L-Homocysteine. S-Ribosyl-L-homocysteine <=> (S)-4,5-Dihydroxypentane-2,3-dione + L-Homocysteine (R01291, EC 4.4.1.21). Catalysed by S-ribosylhomocysteine lyase: BE24_08135.
Step 5: L-Homocysteine => L-Cystathionine. O-Acetyl-L-serine + L-Homocysteine <=> L-Cystathionine + Acetate (R10305, EC 2.5.1.134). Catalysed by cystathionine beta-synthase (O-acetyl-L-serine): BE24_10695.
Step 6: L-Cystathionine => L-Cysteine. L-Cystathionine + H2O <=> L-Cysteine + Ammonia + 2-Oxobutanoate (R01001, EC 4.4.1.1). Catalysed by cystathionine gamma-lyase / homocysteine desulfhydrase: BE24_10690.

Ornithine biosynthesis, glutamate => ornithine (module M00028, partly present):
Step 1: L-Glutamate => N-Acetyl-L-glutamate. Acetyl-CoA + L-Glutamate <=> CoA + N-Acetyl-L-glutamate (R00259, EC 2.3.1.1). Catalysed by glutamate N-acetyltransferase / amino-acid N-acetyltransferase: BE24_10895.
Step 2: N-Acetyl-L-glutamate => N-Acetyl-L-glutamate 5-phosphate. ATP + N-Acetyl-L-glutamate <=> ADP + N-Acetyl-L-glutamate 5-phosphate (R02649, EC 2.7.2.8). Catalysed by acetylglutamate kinase: BE24_10890.
Step 3: N-Acetyl-L-glutamate 5-phosphate => N-Acetyl-L-glutamate 5-semialdehyde. N-Acetyl-L-glutamate 5-semialdehyde + Orthophosphate + NADP+ <=> N-Acetyl-L-glutamate 5-phosphate + NADPH + H+ (R03443, EC 1.2.1.38). Catalysed by N-acetyl-gamma-glutamyl-phosphate reductase: argC (BE24_10900).
Step 4: N-Acetyl-L-glutamate 5-semialdehyde => N-Acetylornithine. Reaction R02283. No gene is listed for this step.
Step 5: N-Acetylornithine => L-Ornithine. N-Acetylornithine + L-Glutamate <=> L-Ornithine + N-Acetyl-L-glutamate (R02282, EC 2.3.1.35). Catalysed by glutamate N-acetyltransferase / amino-acid N-acetyltransferase: BE24_10895.

Pentose phosphate pathway, non-oxidative phase, fructose-6P => ribose-5P (module M00007, partly present):
Step 1: D-Fructose 6-phosphate + D-Glyceraldehyde 3-phosphate <=> D-Erythrose 4-phosphate + D-Xylulose 5-phosphate (R01067, EC 2.2.1.1). Catalysed by transketolase: BE24_04005.
Step 2: D-Erythrose 4-phosphate + D-Fructose 6-phosphate <=> Sedoheptulose 7-phosphate + D-Glyceraldehyde 3-phosphate. Reaction R08575. No gene is listed for this step.
Step 3: Sedoheptulose 7-phosphate + D-Glyceraldehyde 3-phosphate <=> D-Ribose 5-phosphate + D-Xylulose 5-phosphate (R01641, EC 2.2.1.1). Catalysed by transketolase: BE24_04005.
Step 4: D-Xylulose 5-phosphate <=> D-Ribulose 5-phosphate. D-Ribulose 5-phosphate <=> D-Xylulose 5-phosphate (R01529, EC 5.1.3.1). Catalysed by ribulose-phosphate 3-epimerase: BE24_03365.
Step 5: D-Ribulose 5-phosphate <=> D-Ribose 5-phosphate. D-Ribose 5-phosphate <=> D-Ribulose 5-phosphate (R01056, EC 5.3.1.6). Catalysed by ribose 5-phosphate isomerase A: BE24_09135; ribose 5-phosphate isomerase B: BE24_09330.

Phenylalanine biosynthesis, chorismate => phenylpyruvate => phenylalanine (module M00024, partly present):
Step 1: Chorismate <=> Prephenate (R01715, EC 5.4.99.5). Catalysed by chorismate mutase: BE24_05890; 3-deoxy-7-phosphoheptulonate synthase / chorismate mutase: BE24_06340.
Step 2: Prephenate => Phenylpyruvate. Prephenate <=> Phenylpyruvate + H2O + CO2 (R01373, EC 4.2.1.51). Catalysed by prephenate dehydratase: BE24_07490.
Step 3: Phenylpyruvate => L-Phenylalanine. L-Phenylalanine + 2-Oxoglutarate <=> Phenylpyruvate + L-Glutamate (R00694, EC 2.6.1.9). Catalysed by histidinol-phosphate aminotransferase: BE24_01375, BE24_09840.

Tyrosine biosynthesis, chorismate => HPP => tyrosine (module M00025, partly present):
Step 1: Chorismate => Prephenate. Reaction R01715 (BE24_05890, BE24_06340), as in step 1 of module M00024.
Step 2: Prephenate => 3-(4-Hydroxyphenyl)pyruvate. Prephenate + NAD+ <=> 3-(4-Hydroxyphenyl)pyruvate + CO2 + NADH + H+ (R01728, EC 1.3.1.12). Catalysed by prephenate dehydrogenase: BE24_04155.
Step 3: 3-(4-Hydroxyphenyl)pyruvate => L-Tyrosine. L-Tyrosine + 2-Oxoglutarate <=> 3-(4-Hydroxyphenyl)pyruvate + L-Glutamate (R00734, EC 2.6.1.9). Catalysed by histidinol-phosphate aminotransferase: BE24_01375, BE24_09840.

Isoleucine biosynthesis, pyruvate => 2-oxobutanoate (module M00535, partly present):
Step 1: Pyruvate => (R)-2-Methylmalate. Reaction R07399. No gene is listed for this step.
Step 2: (R)-2-Methylmalate => 2-Methylmaleate. (R)-2-Methylmalate <=> 2-Methylmaleate + H2O (R03896, EC 4.2.1.35). Catalysed by 3-isopropylmalate/(R)-2-methylmalate dehydratase large subunit: BE24_07760; 3-isopropylmalate/(R)-2-methylmalate dehydratase small subunit: leuD (BE24_07765).
Step 3: 2-Methylmaleate => D-erythro-3-Methylmalate. 2-Methylmaleate + H2O <=> D-erythro-3-Methylmalate (R03898, EC 4.2.1.35). Catalysed by 3-isopropylmalate/(R)-2-methylmalate dehydratase large subunit: BE24_07760; 3-isopropylmalate/(R)-2-methylmalate dehydratase small subunit: leuD.
Step 4: D-erythro-3-Methylmalate => 2-Oxobutanoate. 2-Oxobutanoate + CO2 + NADH + H+ <=> D-erythro-3-Methylmalate + NAD+ (R00994, EC 1.1.1.85). Catalysed by 3-isopropylmalate dehydrogenase: BE24_07755.

Further reactions:
  N-Succinyl-LL-2,6-diaminoheptanedioate => LL-2,6-Diaminoheptanedioate. N-Succinyl-LL-2,6-diaminoheptanedioate + H2O <=> Succinate + LL-2,6-Diaminoheptanedioate (R02734, EC 3.5.1.18). Catalysed by succinyl-diaminopimelate desuccinylase: BE24_06410, BE24_10160, BE24_10250, BE24_10885, BE24_11515.
  L-Threonine => 2-Oxobutanoate. L-Threonine <=> 2-Oxobutanoate + Ammonia (R00996, EC 4.3.1.19). Catalysed by threonine dehydratase: BE24_07770.
  L-Arginine => L-Ornithine + Urea. L-Arginine + H2O <=> L-Ornithine + Urea (R00551, EC 3.5.3.1). Catalysed by arginase: BE24_08325.
  O-Phospho-L-homoserine => L-Threonine. O-Phospho-L-homoserine + H2O <=> L-Threonine + Orthophosphate (R01466, EC 4.2.3.1). Catalysed by threonine synthase: BE24_03935.
  (S)-1-Pyrroline-5-carboxylate => L-Proline. L-Proline + NADP+ <=> (S)-1-Pyrroline-5-carboxylate + NADPH + H+ (R01251, EC 1.5.1.2). Catalysed by pyrroline-5-carboxylate reductase: BE24_04850.
  3-Phospho-D-glycerate <=> 3-Phosphonooxypyruvate. 3-Phospho-D-glycerate + NAD+ <=> 3-Phosphonooxypyruvate + NADH + H+ (R01513, EC 1.1.1.95). Catalysed by D-3-phosphoglycerate dehydrogenase / 2-oxoglutarate reductase: BE24_06275.
  L-Arogenate => L-Phenylalanine. L-Arogenate <=> L-Phenylalanine + H2O + CO2 (R00691, EC 4.2.1.51). Catalysed by prephenate dehydratase: BE24_07490.
  D-Ribose 5-phosphate => 5-Phospho-alpha-D-ribose 1-diphosphate. ATP + D-Ribose 5-phosphate <=> AMP + 5-Phospho-alpha-D-ribose 1-diphosphate (R01049, EC 2.7.6.1). Catalysed by ribose-phosphate pyrophosphokinase: BE24_07095.
  Pyruvate => Oxaloacetate. ATP + Pyruvate + HCO3- <=> ADP + Orthophosphate + Oxaloacetate (R00344, EC 6.4.1.1). Catalysed by pyruvate carboxylase: BE24_02900.
  3-Methyl-2-oxobutanoic acid => alpha-Isopropylmalate. alpha-Isopropylmalate + CoA <=> Acetyl-CoA + 3-Methyl-2-oxobutanoic acid + H2O (R01213, EC 2.3.3.13). Catalysed by 2-isopropylmalate synthase: BE24_07750.
  alpha-Isopropylmalate => (2R,3S)-3-Isopropylmalate. (2R,3S)-3-Isopropylmalate <=> alpha-Isopropylmalate (R10170, EC 4.2.1.33). Catalysed by 3-isopropylmalate/(R)-2-methylmalate dehydratase large subunit: BE24_07760; 3-isopropylmalate/(R)-2-methylmalate dehydratase small subunit: leuD.
  (2R,3S)-3-Isopropylmalate => 4-Methyl-2-oxopentanoate. (2R,3S)-3-Isopropylmalate + NAD+ <=> 4-Methyl-2-oxopentanoate + CO2 + NADH + H+ (R10052, EC 1.1.1.85). Catalysed by 3-isopropylmalate dehydrogenase: BE24_07755.
  L-Glutamate => L-Glutamine. ATP + L-Glutamate + Ammonia <=> ADP + Orthophosphate + L-Glutamine (R00253, EC 6.3.1.2). Catalysed by glutamine synthetase: BE24_03850, BE24_11525.
  L-Glutamine => L-Glutamate. 2 L-Glutamate + NADP+ <=> L-Glutamine + 2-Oxoglutarate + NADPH + H+ (R00114, EC 1.4.1.13). Catalysed by glutamate synthase (NADPH) large chain: BE24_13700; glutamate synthase (NADPH) small chain: BE24_13705.
  Glycine <=> L-Serine. 5,10-Methylenetetrahydrofolate + Glycine + H2O <=> Tetrahydrofolate + L-Serine (R00945, EC 2.1.2.1). Catalysed by glycine hydroxymethyltransferase: BE24_08035.
  L-Serine => Pyruvate. L-Serine <=> Pyruvate + Ammonia (R00220, EC 4.3.1.17, 4.3.1.19). Catalysed by L-serine dehydratase: BE24_03390, BE24_03395, BE24_13260, BE24_13265; threonine dehydratase: BE24_07770.
  (S)-1-Pyrroline-5-carboxylate => L-Proline. L-Proline + NAD+ <=> (S)-1-Pyrroline-5-carboxylate + NADH + H+ (R01248, EC 1.5.1.2). Catalysed by pyrroline-5-carboxylate reductase: BE24_04850.
  O-Phospho-L-serine => L-Cysteine. O-Phospho-L-serine + Hydrogen sulfide <=> L-Cysteine + Orthophosphate (R07274, EC 2.5.1.47). Catalysed by cysteine synthase: BE24_07030.
  L-Histidinol => L-Histidine. L-Histidinol + 2 NAD+ + H2O <=> L-Histidine + 2 NADH + 2 H+ (R01158, EC 1.1.1.23). Catalysed by histidinol dehydrogenase: BE24_09835.
  L-Leucine <=> 4-Methyl-2-oxopentanoate. L-Leucine + 2-Oxoglutarate <=> 4-Methyl-2-oxopentanoate + L-Glutamate (R01090, EC 2.6.1.42). Catalysed by branched-chain amino acid aminotransferase: BE24_00510.

Modules complete in this genome:
  Valine/isoleucine biosynthesis, pyruvate => valine / 2-oxobutanoate => isoleucine (M00019)
  Cysteine biosynthesis, serine => cysteine (M00021)
  Shikimate pathway, phosphoenolpyruvate + erythrose-4P => chorismate (M00022)
  Formaldehyde assimilation, ribulose monophosphate pathway (M00345)
  Citrate cycle, first carbon oxidation, oxaloacetate => 2-oxoglutarate (M00010)
  Glycolysis, core module involving three-carbon compounds (M00002)
  PRPP biosynthesis, ribose-5P => PRPP (M00005)
  Methionine biosynthesis, aspartate => homoserine => methionine (M00017)
  Threonine biosynthesis, aspartate => homoserine => threonine (M00018)
  Isoleucine biosynthesis, threonine => 2-oxobutanoate => isoleucine (M00570)
  Pentose phosphate pathway, archaea, fructose-6P => ribose-5P (M00580)
  Leucine biosynthesis, 2-oxoisovalerate => 2-oxoisocaproate (M00432)
  Arginine biosynthesis, ornithine => arginine (M00844)
